D-Glutamine and D-glutamate metabolism in an organism or community that the file does not name
Subsystem of Oleispira_sp_MAG_04_testmultiplegenomes (TheMEMOLab/SalmonMicrobialGenomeAtlas_SMGA), a genome-scale metabolic model of an organism or community that the file does not name. It holds 3 reactions and 3 genes.
The model file names no subsystems; reactions are grouped by the subsystem or pathway that their identifiers have in BiGG, VMH, KEGG or MetaCyc, so a group may be only a fragment of its pathway.

1. glutamate racemase, EC 5.1.1.3
   L-Glutamate <=> D-Glutamate  (cytosol)
   Genes: Oleispira_sp._MAG_04__testmultiplegenomes.RAST.CDS.1786

2. UDP N acetylmuramoyl L alanine D glutamate ligaseADP forming, EC 6.3.2.9
   ATP + D-Glutamate + UDP-N-acetylmuramoyl-L-alanine => H+ + ADP + Phosphate + UDP-N-acetylmuramoyl-L-alanyl-D-glutamate  (cytosol)
   Genes: Oleispira_sp._MAG_04__testmultiplegenomes.RAST.CDS.2826

3. UDP N acetylmuramate L alanine ligase ADP forming, EC 6.3.2.8
   ATP + L-Alanine + UDP-N-acetylmuramate => H+ + ADP + Phosphate + UDP-N-acetylmuramoyl-L-alanine  (cytosol)
   Genes: Oleispira_sp._MAG_04__testmultiplegenomes.RAST.CDS.2823

Genes: Oleispira_sp._MAG_04__testmultiplegenomes.RAST.CDS.1786, Oleispira_sp._MAG_04__testmultiplegenomes.RAST.CDS.2826, Oleispira_sp._MAG_04__testmultiplegenomes.RAST.CDS.2823